BiGGr 300267_13: Alanine and Aspartate Metabolism
Organism: Shigella dysenteriae Sd197 (genome 300267.13)
9 reactions and 13 genes.

reaction | equation | compartment | EC | gene rule | PMID
alanine racemase | L-alanine ⇌ D-alanine | cytosol | 5.1.1.1 | FGGLJMMG_01325 or FGGLJMMG_04914 | -
D-Amino acid dehydrogenase | Flavin adenine dinucleotide oxidized + D-alanine + water → FADH2(2-) + ammonium + pyruvate | cytosol | - | FGGLJMMG_01324 | -
L-alanine transaminase | 2-oxoglutarate(2-) + L-alanine ⇌ L-glutamate(1-) + pyruvate | cytosol | 2.6.1.2 | FGGLJMMG_02727 or FGGLJMMG_02826 | -
aspartate transaminase | 2-oxoglutarate(2-) + L-aspartate(1-) ⇌ L-glutamate(1-) + oxaloacetate(2-) | cytosol | 2.6.1.1 | FGGLJMMG_02554 or FGGLJMMG_04913 | -
L-asparaginase | L-asparagine + water → L-aspartate(1-) + ammonium | periplasm | 3.5.1.1, 3.5.1.38, 3.5.5.4 | FGGLJMMG_03408 | -
L-aspartase | L-aspartate(1-) → fumarate(2-) + ammonium | cytosol | 4.3.1.1 | FGGLJMMG_04828 | -
L-asparaginase | L-asparagine + water → L-aspartate(1-) + ammonium | cytosol | 3.5.1.1, 3.5.1.38, 3.5.5.4 | FGGLJMMG_01627 or FGGLJMMG_00801 | -
asparagine synthetase | L-aspartate(1-) + ATP(4-) + ammonium → adenosine 5'-monophosphate(2-) + L-asparagine + hydron + diphosphate(3-) | cytosol | 6.3.1.1, 6.3.5.4 | FGGLJMMG_04348 or FGGLJMMG_00645 | -
asparagine synthase (glutamine-hydrolysing) | L-aspartate(1-) + ATP(4-) + L-glutamine + water → adenosine 5'-monophosphate(2-) + L-asparagine + L-glutamate(1-) + hydron + diphosphate(3-) | cytosol | 6.3.5.4 | FGGLJMMG_00645 | -

Genes: FGGLJMMG_01325, FGGLJMMG_04914, FGGLJMMG_02727, FGGLJMMG_02826, FGGLJMMG_02554, FGGLJMMG_04913, FGGLJMMG_04828, FGGLJMMG_01627, FGGLJMMG_00801, FGGLJMMG_04348, FGGLJMMG_00645, FGGLJMMG_03408, FGGLJMMG_01324